Pathway: Fatty acid degradation - Mycobacterium tuberculosis EAI5
KEGG pathway mtx00071
Organism: Mycobacterium tuberculosis EAI5 (Prokaryotes > Bacteria > Actinomycetota > Mycobacterium)
Genes are placed on KEGG's reference pathway by orthology. The organism may not use every step.
Class: Metabolism > Lipid metabolism

[beta-Oxidation (module M00087, complete in this genome)]
(1) Palmitoyl-CoA => trans-Hexadec-2-enoyl-CoA. Palmitoyl-CoA + FAD <=> trans-Hexadec-2-enoyl-CoA + FADH2 (R01279, EC 1.3.8.7, 1.3.8.8). Catalysed by acyl-CoA dehydrogenase: M943_05115, M943_00720, M943_00845, M943_01230, M943_16210; long-chain-acyl-CoA dehydrogenase: M943_14070.
(2) trans-Hexadec-2-enoyl-CoA <=> (S)-3-Hydroxyhexadecanoyl-CoA. (S)-3-Hydroxyhexadecanoyl-CoA <=> trans-Hexadec-2-enoyl-CoA + H2O (R04738, EC 4.2.1.17). Catalysed by enoyl-CoA hydratase: M943_05640, M943_12840, M943_07715, M943_15685; 3-hydroxyacyl-CoA dehydrogenase / enoyl-CoA hydratase / 3-hydroxybutyryl-CoA epimerase: M943_04505.
(3) (S)-3-Hydroxyhexadecanoyl-CoA <=> 3-Oxopalmitoyl-CoA. (S)-3-Hydroxyhexadecanoyl-CoA + NAD+ <=> 3-Oxopalmitoyl-CoA + NADH + H+ (R04737, EC 1.1.1.35). Catalysed by 3-hydroxyacyl-CoA dehydrogenase / enoyl-CoA hydratase / 3-hydroxybutyryl-CoA epimerase: M943_04505.
(4) 3-Oxopalmitoyl-CoA <=> Tetradecanoyl-CoA + Acetyl-CoA. Tetradecanoyl-CoA + Acetyl-CoA <=> CoA + 3-Oxopalmitoyl-CoA (R03991, EC 2.3.1.16). Catalysed by acetyl-CoA acyltransferase: M943_18230, M943_18280, M943_14410.
(5) Tetradecanoyl-CoA => trans-Tetradec-2-enoyl-CoA. Tetradecanoyl-CoA + FAD <=> trans-Tetradec-2-enoyl-CoA + FADH2 (R03990, EC 1.3.8.7, 1.3.8.8). Catalysed by acyl-CoA dehydrogenase: M943_05115, M943_00720, M943_00845, M943_01230, M943_16210; long-chain-acyl-CoA dehydrogenase: M943_14070.
(6) trans-Tetradec-2-enoyl-CoA <=> (S)-3-Hydroxytetradecanoyl-CoA. (S)-3-Hydroxytetradecanoyl-CoA <=> trans-Tetradec-2-enoyl-CoA + H2O (R04740, EC 4.2.1.17). Catalysed by enoyl-CoA hydratase: M943_05640, M943_12840, M943_07715, M943_15685; 3-hydroxyacyl-CoA dehydrogenase / enoyl-CoA hydratase / 3-hydroxybutyryl-CoA epimerase: M943_04505.
(7) (S)-3-Hydroxytetradecanoyl-CoA <=> 3-Oxotetradecanoyl-CoA. (S)-3-Hydroxytetradecanoyl-CoA + NAD+ <=> 3-Oxotetradecanoyl-CoA + NADH (R04739, EC 1.1.1.35). Catalysed by 3-hydroxyacyl-CoA dehydrogenase / enoyl-CoA hydratase / 3-hydroxybutyryl-CoA epimerase: M943_04505.
(8) 3-Oxotetradecanoyl-CoA <=> Lauroyl-CoA + Acetyl-CoA. Lauroyl-CoA + Acetyl-CoA <=> CoA + 3-Oxotetradecanoyl-CoA (R03858, EC 2.3.1.16). Catalysed by acetyl-CoA acyltransferase: M943_18230, M943_18280, M943_14410.
(9) Lauroyl-CoA => 2-trans-Dodecenoyl-CoA. Lauroyl-CoA + FAD <=> 2-trans-Dodecenoyl-CoA + FADH2 (R03857, EC 1.3.8.7, 1.3.8.8). Catalysed by acyl-CoA dehydrogenase: M943_05115, M943_00720, M943_00845, M943_01230, M943_16210; long-chain-acyl-CoA dehydrogenase: M943_14070.
(10) 2-trans-Dodecenoyl-CoA <=> (S)-3-Hydroxydodecanoyl-CoA. (S)-3-Hydroxydodecanoyl-CoA <=> 2-trans-Dodecenoyl-CoA + H2O (R04170, EC 4.2.1.17). Catalysed by enoyl-CoA hydratase: M943_05640, M943_12840, M943_07715, M943_15685; 3-hydroxyacyl-CoA dehydrogenase / enoyl-CoA hydratase / 3-hydroxybutyryl-CoA epimerase: M943_04505.
(11) (S)-3-Hydroxydodecanoyl-CoA <=> 3-Oxododecanoyl-CoA. (S)-3-Hydroxydodecanoyl-CoA + NAD+ <=> 3-Oxododecanoyl-CoA + NADH + H+ (R04741, EC 1.1.1.35). Catalysed by 3-hydroxyacyl-CoA dehydrogenase / enoyl-CoA hydratase / 3-hydroxybutyryl-CoA epimerase: M943_04505.
(12) 3-Oxododecanoyl-CoA <=> Decanoyl-CoA + Acetyl-CoA. Decanoyl-CoA + Acetyl-CoA <=> CoA + 3-Oxododecanoyl-CoA (R04742, EC 2.3.1.16). Catalysed by acetyl-CoA acyltransferase: M943_18230, M943_18280, M943_14410.
(13) Decanoyl-CoA => trans-Dec-2-enoyl-CoA. Decanoyl-CoA + FAD <=> trans-Dec-2-enoyl-CoA + FADH2 (R04754, EC 1.3.8.7, 1.3.8.8). Catalysed by acyl-CoA dehydrogenase: M943_05115, M943_00720, M943_00845, M943_01230, M943_16210; long-chain-acyl-CoA dehydrogenase: M943_14070.
(14) trans-Dec-2-enoyl-CoA <=> (S)-Hydroxydecanoyl-CoA. (S)-Hydroxydecanoyl-CoA <=> trans-Dec-2-enoyl-CoA + H2O (R04744, EC 4.2.1.17). Catalysed by enoyl-CoA hydratase: M943_05640, M943_12840, M943_07715, M943_15685; 3-hydroxyacyl-CoA dehydrogenase / enoyl-CoA hydratase / 3-hydroxybutyryl-CoA epimerase: M943_04505.
(15) (S)-Hydroxydecanoyl-CoA <=> 3-Oxodecanoyl-CoA. Reaction R04743. No gene is listed for this step.
(16) 3-Oxodecanoyl-CoA <=> Octanoyl-CoA + Acetyl-CoA. Octanoyl-CoA + Acetyl-CoA <=> CoA + 3-Oxodecanoyl-CoA (R03778, EC 2.3.1.16). Catalysed by acetyl-CoA acyltransferase: M943_18230, M943_18280, M943_14410.
(17) Octanoyl-CoA => trans-Oct-2-enoyl-CoA. Octanoyl-CoA + FAD <=> trans-Oct-2-enoyl-CoA + FADH2 (R03777, EC 1.3.8.7, 1.3.8.8). Catalysed by acyl-CoA dehydrogenase: M943_05115, M943_00720, M943_00845, M943_01230, M943_16210; long-chain-acyl-CoA dehydrogenase: M943_14070.
(18) trans-Oct-2-enoyl-CoA <=> (S)-3-Hydroxyoctanoyl-CoA. (S)-3-Hydroxyoctanoyl-CoA <=> trans-Oct-2-enoyl-CoA + H2O (R04746, EC 4.2.1.17). Catalysed by enoyl-CoA hydratase: M943_05640, M943_12840, M943_07715, M943_15685; 3-hydroxyacyl-CoA dehydrogenase / enoyl-CoA hydratase / 3-hydroxybutyryl-CoA epimerase: M943_04505.
(19) (S)-3-Hydroxyoctanoyl-CoA <=> 3-Oxooctanoyl-CoA. (S)-3-Hydroxyoctanoyl-CoA + NAD+ <=> 3-Oxooctanoyl-CoA + NADH + H+ (R04745, EC 1.1.1.35). Catalysed by 3-hydroxyacyl-CoA dehydrogenase / enoyl-CoA hydratase / 3-hydroxybutyryl-CoA epimerase: M943_04505.
(20) 3-Oxooctanoyl-CoA <=> Hexanoyl-CoA + Acetyl-CoA. Hexanoyl-CoA + Acetyl-CoA <=> CoA + 3-Oxooctanoyl-CoA (R04747, EC 2.3.1.16). Catalysed by acetyl-CoA acyltransferase: M943_18230, M943_18280, M943_14410.
(21) Hexanoyl-CoA => trans-Hex-2-enoyl-CoA. Hexanoyl-CoA + FAD <=> trans-Hex-2-enoyl-CoA + FADH2 (R04751, EC 1.3.8.7, 1.3.8.8). Catalysed by acyl-CoA dehydrogenase: M943_05115, M943_00720, M943_00845, M943_01230, M943_16210; long-chain-acyl-CoA dehydrogenase: M943_14070.
(22) trans-Hex-2-enoyl-CoA <=> (S)-Hydroxyhexanoyl-CoA. (S)-Hydroxyhexanoyl-CoA <=> trans-Hex-2-enoyl-CoA + H2O (R04749, EC 4.2.1.17). Catalysed by enoyl-CoA hydratase: M943_05640, M943_12840, M943_07715, M943_15685; 3-hydroxyacyl-CoA dehydrogenase / enoyl-CoA hydratase / 3-hydroxybutyryl-CoA epimerase: M943_04505.
(23) (S)-Hydroxyhexanoyl-CoA <=> 3-Oxohexanoyl-CoA. (S)-Hydroxyhexanoyl-CoA + NAD+ <=> 3-Oxohexanoyl-CoA + NADH + H+ (R04748, EC 1.1.1.35). Catalysed by 3-hydroxyacyl-CoA dehydrogenase / enoyl-CoA hydratase / 3-hydroxybutyryl-CoA epimerase: M943_04505.
(24) 3-Oxohexanoyl-CoA <=> Butanoyl-CoA + Acetyl-CoA. Acetyl-CoA + Butanoyl-CoA <=> CoA + 3-Oxohexanoyl-CoA (R01177, EC 2.3.1.16, 2.3.1.9). Catalysed by acetyl-CoA C-acetyltransferase: M943_05660, M943_09700, M943_18115, M943_04785, M943_18230, M943_18280, M943_01295, M943_06940, M943_04500; acetyl-CoA acyltransferase: M943_18230, M943_18280, M943_14410.
(25) Butanoyl-CoA => Crotonoyl-CoA. Butanoyl-CoA + FAD <=> FADH2 + Crotonoyl-CoA (R01175, EC 1.3.8.7). Catalysed by acyl-CoA dehydrogenase: M943_05115, M943_00720, M943_00845, M943_01230, M943_16210.
(26) Crotonoyl-CoA <=> (S)-3-Hydroxybutanoyl-CoA. (S)-3-Hydroxybutanoyl-CoA <=> Crotonoyl-CoA + H2O (R03026, EC 4.2.1.17). Catalysed by enoyl-CoA hydratase: M943_05640, M943_12840, M943_07715, M943_15685; 3-hydroxyacyl-CoA dehydrogenase / enoyl-CoA hydratase / 3-hydroxybutyryl-CoA epimerase: M943_04505.
(27) (S)-3-Hydroxybutanoyl-CoA <=> Acetoacetyl-CoA. (S)-3-Hydroxybutanoyl-CoA + NAD+ <=> Acetoacetyl-CoA + NADH + H+ (R01975, EC 1.1.1.35). Catalysed by 3-hydroxyacyl-CoA dehydrogenase / enoyl-CoA hydratase / 3-hydroxybutyryl-CoA epimerase: M943_04505.
(28) Acetoacetyl-CoA <=> Acetyl-CoA. 2 Acetyl-CoA <=> CoA + Acetoacetyl-CoA (R00238, EC 2.3.1.16, 2.3.1.9). Catalysed by acetyl-CoA C-acetyltransferase: M943_05660, M943_09700, M943_18115, M943_04785, M943_18230, M943_18280, M943_01295, M943_06940, M943_04500; acetyl-CoA acyltransferase: M943_18230, M943_18280, M943_14410.

[Further reactions]
(S)-3-Hydroxybutanoyl-CoA <=> (R)-3-Hydroxybutanoyl-CoA (R03276, EC 5.1.2.3). Catalysed by 3-hydroxyacyl-CoA dehydrogenase / enoyl-CoA hydratase / 3-hydroxybutyryl-CoA epimerase: M943_04505.
Acyl-carrier protein + Long-chain fatty acid <=> Long-chain acyl-[acyl-carrier protein]. ATP + Long-chain fatty acid + Acyl-carrier protein <=> AMP + Diphosphate + Long-chain acyl-[acyl-carrier protein] (R01406, EC 6.2.1.20). Catalysed by long-chain-fatty-acid--[acyl-carrier-protein] ligase: M943_07050.
Glutaryl-CoA => Crotonoyl-CoA. Glutaryl-CoA + FAD <=> FADH2 + Crotonoyl-CoA + CO2 (R02487, EC 1.3.8.6). Catalysed by glutaryl-CoA dehydrogenase: M943_02075.
Primary alcohol <=> Aldehyde. Primary alcohol + NAD+ <=> Aldehyde + NADH + H+ (R00623, EC 1.1.1.1). Catalysed by alcohol dehydrogenase: M943_00890, M943_08005; S-(hydroxymethyl)glutathione dehydrogenase / alcohol dehydrogenase: M943_03985; alcohol dehydrogenase, propanol-preferring: M943_09675.
Aldehyde <=> Fatty acid. Aldehyde + NAD+ + H2O <=> Fatty acid + NADH + H+ (R00631, EC 1.2.1.3). Catalysed by aldehyde dehydrogenase (NAD+): M943_04020, M943_01185, M943_00805.
Fatty acid => omega-Hydroxy fatty acid. Fatty acid + Oxygen + 2 Reduced rubredoxin + 2 H+ <=> omega-Hydroxy fatty acid + 2 Oxidized rubredoxin + H2O (R01347, EC 1.14.15.3). Catalysed by alkane 1-monooxygenase: M943_16800.
Oxidized rubredoxin => Reduced rubredoxin. 2 Reduced rubredoxin + NAD+ + H+ <=> 2 Oxidized rubredoxin + NADH (R02000, EC 1.18.1.3). Catalysed by 3-phenylpropionate/trans-cinnamate dioxygenase ferredoxin reductase component: M943_09710.
Reduced rubredoxin + Alkane => Primary alcohol + Oxidized rubredoxin. Alkane + 2 Reduced rubredoxin + Oxygen + 2 H+ <=> 2 Oxidized rubredoxin + Primary alcohol + H2O (R02281, EC 1.14.15.3). Catalysed by alkane 1-monooxygenase: M943_16800.

[Modules complete in this genome]
beta-Oxidation (M00087)
